Microbial metabolism in diverse environments - Arvicola amphibius (Eurasian water vole) (part 2 of 2)
KEGG pathway aamp01120
Organism: Arvicola amphibius (Eurasian water vole) (Eukaryotes > Animals > Mammals > Rodents)
The steps and any description are KEGG's general ones. This genome's genes are matched to them by orthology.

Further reactions
* L-Glutamate <=> 2-Oxoglutarate. L-Glutamate + NAD+ + H2O <=> 2-Oxoglutarate + Ammonia + NADH + H+ (R00243, EC 1.4.1.3). Catalysed by glutamate dehydrogenase (NAD(P)+): Glud1.
* 2-Oxoglutarate <=> Succinyl-CoA. 2-Oxoglutarate + CoA + NAD+ <=> Succinyl-CoA + CO2 + NADH + H+ (R08549, EC 1.2.1.105). Catalysed by 2-oxoglutarate dehydrogenase E1 component: Ogdh (119799805), Ogdhl (119827665); dihydrolipoyl dehydrogenase: Dld; 2-oxoglutarate dehydrogenase E2 component (dihydrolipoamide succinyltransferase): 119812205, Dlst (119818695).
* L-Glutamate <=> 4-Aminobutanoate. L-Glutamate <=> 4-Aminobutanoate + CO2 (R00261, EC 4.1.1.15). Catalysed by glutamate decarboxylase: Gad2 (119817328), Gad1 (119819057).
* 4-Aminobutanoate <=> Succinate semialdehyde. 4-Aminobutanoate + 2-Oxoglutarate <=> Succinate semialdehyde + L-Glutamate (R01648, EC 2.6.1.19). Catalysed by 4-aminobutyrate aminotransferase / (S)-3-amino-2-methylpropionate transaminase: Abat (119811319).
* L-Glutamate <=> L-Glutamyl-tRNA(Glu). tRNA(Glu) + L-Glutamate + ATP <=> L-Glutamyl-tRNA(Glu) + Diphosphate + AMP (R05578, EC 6.1.1.17). Catalysed by glutamyl-tRNA synthetase: Ears2 (119807991); bifunctional glutamyl/prolyl-tRNA synthetase: Eprs1 (119827301).
* 5-Aminolevulinate <=> Porphobilinogen. 2 5-Aminolevulinate <=> Porphobilinogen + 2 H2O (R00036, EC 4.2.1.24). Catalysed by porphobilinogen synthase: Alad (119816228).
* Porphobilinogen <=> Hydroxymethylbilane. 4 Porphobilinogen + H2O <=> Hydroxymethylbilane + 4 Ammonia (R00084, EC 2.5.1.61). Catalysed by hydroxymethylbilane synthase: Hmbs (119809175).
* Hydroxymethylbilane <=> Uroporphyrinogen III. Hydroxymethylbilane <=> Uroporphyrinogen III + H2O (R03165, EC 4.2.1.75). Catalysed by uroporphyrinogen-III synthase: Uros (119815527).
* Isocitrate <=> 2-Oxoglutarate. Isocitrate + NAD+ <=> 2-Oxoglutarate + CO2 + NADH + H+ (R00709, EC 1.1.1.41). Catalysed by isocitrate dehydrogenase (NAD+): 119802905, Idh3g (119804992), Idh3a (119810008), Idh3b (119814929).
* 3-Phospho-D-glycerate <=> 3-Phosphonooxypyruvate. 3-Phospho-D-glycerate + NAD+ <=> 3-Phosphonooxypyruvate + NADH + H+ (R01513, EC 1.1.1.95). Catalysed by D-3-phosphoglycerate dehydrogenase / 2-oxoglutarate reductase: Phgdh (119800781).
* D-Ribose 5-phosphate <=> 5-Phospho-alpha-D-ribose 1-diphosphate. ATP + D-Ribose 5-phosphate <=> AMP + 5-Phospho-alpha-D-ribose 1-diphosphate (R01049, EC 2.7.6.1). Catalysed by ribose-phosphate pyrophosphokinase: Prps2 (119804677), Prps1 (119804744), 119816159, Prps1l1 (119819370).
* L-Pipecolate <=> (S)-2,3,4,5-Tetrahydropyridine-2-carboxylate. L-Pipecolate + Oxygen <=> (S)-2,3,4,5-Tetrahydropyridine-2-carboxylate + Hydrogen peroxide (R02204, EC 1.5.3.7). Catalysed by sarcosine oxidase / L-pipecolate oxidase: Pipox (119811865).
* L-2-Aminoadipate 6-semialdehyde <=> L-2-Aminoadipate. L-2-Aminoadipate 6-semialdehyde + NAD+ + H2O <=> L-2-Aminoadipate + NADH + H+ (R03102, EC 1.2.1.31). Catalysed by aldehyde dehydrogenase family 7 member A1: Aldh7a1.
* L-2-Aminoadipate 6-semialdehyde <=> L-2-Aminoadipate. L-2-Aminoadipate 6-semialdehyde + NADP+ + H2O <=> L-2-Aminoadipate + NADPH + H+ (R03103, EC 1.2.1.31). Catalysed by aldehyde dehydrogenase family 7 member A1: Aldh7a1.
* L-Serine <=> 5,10-Methylenetetrahydromethanopterin. L-Serine + 5,6,7,8-Tetrahydromethanopterin <=> 5,10-Methylenetetrahydromethanopterin + Glycine + H2O (R09099, EC 2.1.2.1). Catalysed by glycine hydroxymethyltransferase: Shmt2, Shmt1.
* 2-Phospho-D-glycerate <=> 3-Phospho-D-glycerate (R01518, EC 5.4.2.11). Catalysed by 2,3-bisphosphoglycerate-dependent phosphoglycerate mutase: 119816391, Pgam1 (119816427), 119822577, Pgam2 (119823112), 119827916; bisphosphoglycerate/phosphoglycerate mutase: Bpgm (119807579).
* alpha-D-Glucose 6-phosphate <=> beta-D-Fructose 6-phosphate (R02740, EC 5.3.1.9). Catalysed by glucose-6-phosphate isomerase: Gpi.
* Homogentisate <=> 4-Maleylacetoacetate. Homogentisate + Oxygen <=> 4-Maleylacetoacetate (R02519, EC 1.13.11.5). Catalysed by homogentisate 1,2-dioxygenase: Hgd (119824622).
* 4-Maleylacetoacetate <=> 4-Fumarylacetoacetate (R03181, EC 5.2.1.2). Catalysed by maleylacetoacetate isomerase: Gstz1 (119818463).
* 3-Fumarylpyruvate <=> Fumarate + Pyruvate. 3-Fumarylpyruvate + H2O <=> Fumarate + Pyruvate (R01085, EC 3.7.1.5). Catalysed by acylpyruvate hydrolase: Fahd1 (119811713).
* Gentisate aldehyde <=> 2,5-Dihydroxybenzoate. 2,5-Dihydroxybenzoate + Hydrogen peroxide <=> Gentisate aldehyde + Oxygen + H2O (R02657, EC 1.2.3.1). Catalysed by aldehyde oxidase: 119803860, 119803866, 119803907, 119803936.
* S-(Hydroxymethyl)glutathione <=> S-Formylglutathione. S-(Hydroxymethyl)glutathione + NAD+ <=> S-Formylglutathione + NADH + H+ (R06983, EC 1.1.1.284). Catalysed by S-(hydroxymethyl)glutathione dehydrogenase / alcohol dehydrogenase: 119800710.
* S-Formylglutathione <=> Formate. S-Formylglutathione + H2O <=> Formate + Glutathione (R00527, EC 3.1.2.12). Catalysed by S-formylglutathione hydrolase: Esd (119799981).
* 5-Methyltetrahydrofolate <=> 5,10-Methylenetetrahydrofolate. 5-Methyltetrahydrofolate + NADP+ <=> 5,10-Methylenetetrahydrofolate + NADPH + H+ (R01224, EC 1.5.1.53). Catalysed by methylenetetrahydrofolate reductase (NADPH): Mthfr (119817717).
* D-Gluconic acid <=> 6-Phospho-D-gluconate. ATP + D-Gluconic acid <=> ADP + 6-Phospho-D-gluconate (R01737, EC 2.7.1.12). Catalysed by gluconokinase: Idnk (119817795).
* Xanthine <=> Urate. Xanthine + NAD+ + H2O <=> Urate + NADH + H+ (R02103, EC 1.17.1.4). Catalysed by xanthine dehydrogenase/oxidase: Xdh (119806353).
* Urate <=> 5-Hydroxyisourate. Urate + Oxygen + H2O <=> 5-Hydroxyisourate + Hydrogen peroxide (R02106, EC 1.7.3.3). Catalysed by urate oxidase: 119801296.
* 5-Hydroxyisourate <=> 5-Hydroxy-2-oxo-4-ureido-2,5-dihydro-1H-imidazole-5-carboxylate. 5-Hydroxyisourate + H2O <=> 5-Hydroxy-2-oxo-4-ureido-2,5-dihydro-1H-imidazole-5-carboxylate (R06601, EC 3.5.2.17). Catalysed by 5-hydroxyisourate hydrolase: 119816511.
* Allantoate <=> (S)-Ureidoglycolate + Urea. Allantoate + H2O <=> (S)-Ureidoglycolate + Urea (R02422, EC 3.5.3.4). Catalysed by allantoicase: Allc (119808325).
* Ammonia <=> L-Glutamine. ATP + L-Glutamate + Ammonia <=> ADP + Orthophosphate + L-Glutamine (R00253, EC 6.3.1.2). Catalysed by glutamine synthetase: 119810096.
* 1,3,7-Trimethyluric acid <=> 3,6,8-Trimethylallantoin. 1,3,7-Trimethyluric acid + Oxygen + 2 H2O <=> 3,6,8-Trimethylallantoin + CO2 + Hydrogen peroxide (R07981, EC 1.7.3.3). Catalysed by urate oxidase: 119801296.
* 3'-Phosphoadenylyl sulfate <=> Adenylyl sulfate. 3'-Phosphoadenylyl sulfate + H2O <=> Adenylyl sulfate + Orthophosphate (R00508, EC 3.1.3.7). Catalysed by 3'(2'), 5'-bisphosphate nucleotidase: 119816106, Bpnt1 (119827607); Golgi-resident PAP phosphatase: Bpnt2 (119826526).
* Sulfite <=> Sulfate. Sulfite + Oxygen + H2O <=> Sulfate + Hydrogen peroxide (R00533, EC 1.8.3.1). Catalysed by sulfite oxidase: Suox (119803404).
* Hydrogen sulfide <=> S-Sulfanylglutathione. Hydrogen sulfide + Glutathione + Quinone <=> S-Sulfanylglutathione + Hydroquinone (R11929, EC 1.8.5.8). Catalysed by eukaryotic sulfide quinone oxidoreductase: Sqor (119815501).
* S-Sulfanylglutathione <=> Sulfite. S-Sulfanylglutathione + Oxygen + H2O <=> Glutathione + Sulfite (R08678, EC 1.13.11.18). Catalysed by sulfur dioxygenase: Ethe1 (119822017).
* Methanethiol <=> Hydrogen sulfide. Methanethiol + Oxygen + H2O <=> Hydrogen sulfide + Formaldehyde + Hydrogen peroxide (R01851, EC 1.8.3.4). Catalysed by methanethiol oxidase: 119800919, 119801192.
* Thiosulfate <=> Sulfite. Thiosulfate + Cyanide ion <=> Sulfite + Thiocyanate (R01931, EC 2.8.1.1). Catalysed by thiosulfate/3-mercaptopyruvate sulfurtransferase: Tst (119823386), Mpst (119823572).
* Carbamoyl phosphate <=> Ammonia + CO2. 2 ATP + Ammonia + CO2 + H2O <=> 2 ADP + Orthophosphate + Carbamoyl phosphate (R00149, EC 6.3.4.16). Catalysed by carbamoyl-phosphate synthase (ammonia): Cps1 (119820686).
* D-Glucose 1-phosphate <=> UDP-glucose. UTP + D-Glucose 1-phosphate <=> Diphosphate + UDP-glucose (R00289, EC 2.7.7.9). Catalysed by UTP--glucose-1-phosphate uridylyltransferase: Ugp2 (119826384).
* UDP-glucose <=> UDP-glucuronate. UDP-glucose + H2O + 2 NAD+ <=> UDP-glucuronate + 2 NADH + 2 H+ (R00286, EC 1.1.1.22). Catalysed by UDPglucose 6-dehydrogenase: Ugdh (119811321).
* O-Phospho-L-serine <=> L-Serine. O-Phospho-L-serine + H2O <=> L-Serine + Orthophosphate (R00582, EC 3.1.3.3). Catalysed by phosphoserine phosphatase: Psph (119824655).
* Ethanol <=> Acetaldehyde. Ethanol + NADP+ <=> Acetaldehyde + NADPH + H+ (R00746, EC 1.1.1.2). Catalysed by alcohol dehydrogenase (NADP+): Akr1a1 (119816882), 119819342.
* Ethanol <=> Acetaldehyde. Ethanol + NAD+ <=> Acetaldehyde + NADH + H+ (R00754, EC 1.1.1.1). Catalysed by S-(hydroxymethyl)glutathione dehydrogenase / alcohol dehydrogenase: 119800710.
* D-Fructose <=> D-Fructose 1-phosphate. ATP + D-Fructose <=> ADP + D-Fructose 1-phosphate (R00866, EC 2.7.1.3). Catalysed by ketohexokinase: Khk (119807601).
* D-Fructose 1-phosphate <=> Glycerone phosphate. D-Fructose 1-phosphate <=> Glycerone phosphate + D-Glyceraldehyde (R02568, EC 4.1.2.13). Catalysed by fructose-bisphosphate aldolase, class I: 119805102, Aldoc, Aldoa, Aldob.
* alpha-D-Glucose <=> beta-D-Glucose (R01602, EC 5.1.3.3). Catalysed by aldose 1-epimerase: Galm (119806392).
* D-Glucono-1,5-lactone <=> D-Gluconic acid. D-Glucono-1,5-lactone + H2O <=> D-Gluconic acid (R01519, EC 3.1.1.17). Catalysed by gluconolactonase: Rgn (119804727), 119823243.
* beta-D-Glucose <=> beta-D-Glucose 6-phosphate. ATP + beta-D-Glucose <=> ADP + beta-D-Glucose 6-phosphate (R01600, EC 2.7.1.1, 2.7.1.2). Catalysed by hexokinase: Hk2 (119806784), Hk3 (119817811), Hk1 (119822689), Hkdc1 (119822980); glucokinase: Gck (119820164).
* beta-D-Glucose <=> beta-D-Glucose 6-phosphate. beta-D-Glucose + ADP <=> beta-D-Glucose 6-phosphate + AMP (R09086, EC 2.7.1.147). Catalysed by ADP-dependent glucokinase: Adpgk (119809724).
* alpha-D-Glucose <=> alpha-D-Glucose 6-phosphate. ATP + alpha-D-Glucose <=> ADP + alpha-D-Glucose 6-phosphate (R01786, EC 2.7.1.1, 2.7.1.2). Catalysed by hexokinase: Hk2, Hk3, Hk1, Hkdc1; glucokinase: Gck.
* alpha-D-Glucose <=> alpha-D-Glucose 6-phosphate. alpha-D-Glucose + ADP <=> alpha-D-Glucose 6-phosphate + AMP (R09085, EC 2.7.1.147). Catalysed by ADP-dependent glucokinase: Adpgk.
* D-Glucose 1-phosphate <=> alpha-D-Glucose 6-phosphate (R00959, EC 5.4.2.2). Catalysed by phosphoglucomutase: Pgm1 (119816454); phosphoglucomutase / phosphopentomutase: Pgm2 (119801435).
* Butanoyl-CoA <=> Crotonoyl-CoA. Butanoyl-CoA + FAD <=> FADH2 + Crotonoyl-CoA (R01175, EC 1.3.8.1). Catalysed by butyryl-CoA dehydrogenase: Acads (119824528).
* Benzoyl phosphate <=> Benzoate. Benzoyl phosphate + H2O <=> Benzoate + Orthophosphate (R01421, EC 3.6.1.7). Catalysed by acylphosphatase: Acyp1 (119819049), Acyp2 (119820572).
* Pyridoxal <=> 4-Pyridoxate. Pyridoxal + Oxygen + H2O <=> 4-Pyridoxate + Hydrogen peroxide (R01709, EC 1.2.3.1). Catalysed by aldehyde oxidase: 119803860, 119803866, 119803907, 119803936.
* Pyridoxamine <=> Pyridoxal. Pyridoxamine + H2O + Oxygen <=> Pyridoxal + Ammonia + Hydrogen peroxide (R01710, EC 1.4.3.5). Catalysed by pyridoxamine 5'-phosphate oxidase: Pnpo (119813337).
* Pyridoxine <=> Pyridoxal. Pyridoxine + Oxygen <=> Pyridoxal + Hydrogen peroxide (R01711, EC 1.4.3.5). Catalysed by pyridoxamine 5'-phosphate oxidase: Pnpo.
* L-Threonine <=> Glycine. L-Threonine <=> Glycine + Acetaldehyde (R00751, EC 4.1.2.48). Catalysed by threonine aldolase: 119811053.
* (S)-Lactate <=> Pyruvate. (S)-Lactate + NAD+ <=> Pyruvate + NADH + H+ (R00703, EC 1.1.1.27). Catalysed by L-lactate dehydrogenase: 119802672, Ldha (119802859), Ldhb (119807001), Ldhal6b (119821331), 121677285.
* epsilon-Caprolactone <=> 6-Hydroxyhexanoic acid. epsilon-Caprolactone + H2O <=> 6-Hydroxyhexanoic acid (R03751, EC 3.1.1.17). Catalysed by gluconolactonase: Rgn, 119823243.
* 6-Hydroxyhexanoic acid <=> Adipate semialdehyde. 6-Hydroxyhexanoic acid + NADP+ <=> Adipate semialdehyde + NADPH + H+ (R05231, EC 1.1.1.2). Catalysed by alcohol dehydrogenase (NADP+): Akr1a1, 119819342.
* 3-Hydroxy-3-(4-methylpent-3-en-1-yl)glutaryl-CoA <=> 7-Methyl-3-oxo-6-octenoyl-CoA. 3-Hydroxy-3-(4-methylpent-3-en-1-yl)glutaryl-CoA <=> 7-Methyl-3-oxo-6-octenoyl-CoA + Acetate (R08090, EC 4.1.3.4). Catalysed by hydroxymethylglutaryl-CoA lyase: Hmgcll1 (119810337), Hmgcl (119817066).
* 3-Hydroxy-5-methylhex-4-enoyl-CoA <=> 5-Methyl-3-oxo-4-hexenoyl-CoA. 3-Hydroxy-5-methylhex-4-enoyl-CoA + NAD+ <=> 5-Methyl-3-oxo-4-hexenoyl-CoA + NADH + H+ (R08094, EC 1.1.1.35). Catalysed by 3-hydroxyacyl-CoA dehydrogenase: Hadh.
* O-Phospho-L-serine <=> 3-Phosphonooxypyruvate. O-Phospho-L-serine + 2-Oxoglutarate <=> 3-Phosphonooxypyruvate + L-Glutamate (R04173, EC 2.6.1.52). Catalysed by phosphoserine aminotransferase: Psat1 (119812177), 119827218.
* Protoanemonin <=> cis-Acetylacrylate. Protoanemonin + H2O <=> cis-Acetylacrylate (R05510, EC 3.1.1.45). Catalysed by carboxymethylenebutenolidase: Cmbl (119809539).
* cis-4-Carboxymethylenebut-2-en-4-olide <=> 2-Maleylacetate. cis-4-Carboxymethylenebut-2-en-4-olide + H2O <=> 2-Maleylacetate (R03893, EC 3.1.1.45). Catalysed by carboxymethylenebutenolidase: Cmbl.
* Chloroacetaldehyde <=> Chloroacetic acid. Chloroacetaldehyde + NAD+ + H2O <=> Chloroacetic acid + NADH + H+ (R05286, EC 1.2.1.3). Catalysed by aldehyde dehydrogenase (NAD+): Aldh3a2, Aldh2, Aldh1b1.
* trans-3-Chloro-2-propene-1-ol <=> trans-3-Chloroallyl aldehyde. trans-3-Chloro-2-propene-1-ol + NAD+ <=> trans-3-Chloroallyl aldehyde + NADH + H+ (R05233, EC 1.1.1.1). Catalysed by S-(hydroxymethyl)glutathione dehydrogenase / alcohol dehydrogenase: 119800710.
* trans-3-Chloroallyl aldehyde <=> trans-3-Chloroacrylic acid. trans-3-Chloroallyl aldehyde + H2O <=> trans-3-Chloroacrylic acid + 2 H+ (R05237, EC 1.2.1.3). Catalysed by aldehyde dehydrogenase (NAD+): Aldh3a2, Aldh2, Aldh1b1.
* cis-3-Chloro-2-propene-1-ol <=> cis-3-Chloroallyl aldehyde. cis-3-Chloro-2-propene-1-ol + NAD+ <=> cis-3-Chloroallyl aldehyde + NADH + H+ (R05234, EC 1.1.1.1). Catalysed by S-(hydroxymethyl)glutathione dehydrogenase / alcohol dehydrogenase: 119800710.
* cis-3-Chloroallyl aldehyde <=> cis-3-Chloroacrylic acid. cis-3-Chloroallyl aldehyde + H2O <=> cis-3-Chloroacrylic acid + 2 H+ (R05238, EC 1.2.1.3). Catalysed by aldehyde dehydrogenase (NAD+): Aldh3a2, Aldh2, Aldh1b1.
* Phenylacetaldehyde <=> Phenylacetic acid. Phenylacetaldehyde + NAD+ + H2O <=> Phenylacetic acid + NADH + H+ (R02536, EC 1.2.1.5). Catalysed by aldehyde dehydrogenase (NAD(P)+): Aldh3a1, Aldh3b1, Aldh3b2.
* Phenylacetaldehyde <=> Phenylacetic acid. Phenylacetaldehyde + NADP+ + H2O <=> Phenylacetic acid + NADPH + H+ (R02537, EC 1.2.1.5). Catalysed by aldehyde dehydrogenase (NAD(P)+): Aldh3a1, Aldh3b1, Aldh3b2.
* cis-2-Chloro-4-carboxymethylenebut-2-en-1,4-olide <=> 2-Chloromaleylacetate. cis-2-Chloro-4-carboxymethylenebut-2-en-1,4-olide + H2O <=> 2-Chloromaleylacetate (R05511, EC 3.1.1.45). Catalysed by carboxymethylenebutenolidase: Cmbl.
* trans-4-Carboxymethylenebut-2-en-4-olide <=> 2-Maleylacetate. trans-4-Carboxymethylenebut-2-en-4-olide + H2O <=> 2-Maleylacetate (R06838, EC 3.1.1.45). Catalysed by carboxymethylenebutenolidase: Cmbl.
* 2,5-Dichloro-carboxymethylenebut-2-en-4-olide <=> 2,5-Dichloro-4-oxohex-2-enedioate. 2,5-Dichloro-carboxymethylenebut-2-en-4-olide + H2O <=> 2,5-Dichloro-4-oxohex-2-enedioate (R06835, EC 3.1.1.45). Catalysed by carboxymethylenebutenolidase: Cmbl.
* 1-Hydroxymethylnaphthalene <=> 1-Naphthaldehyde. 1-Hydroxymethylnaphthalene + NAD+ <=> 1-Naphthaldehyde + NADH + H+ (R06917, EC 1.1.1.1). Catalysed by S-(hydroxymethyl)glutathione dehydrogenase / alcohol dehydrogenase: 119800710.
* (2-Naphthyl)methanol <=> 2-Naphthaldehyde. (2-Naphthyl)methanol + NAD+ <=> 2-Naphthaldehyde + NADH + H+ (R06927, EC 1.1.1.1). Catalysed by S-(hydroxymethyl)glutathione dehydrogenase / alcohol dehydrogenase: 119800710.
* 2,4-Diamino-6-nitrotoluene <=> 4-Acetamido-2-amino-6-nitrotoluene. 2,4-Diamino-6-nitrotoluene + Acetyl-CoA <=> 4-Acetamido-2-amino-6-nitrotoluene + CoA (R08036, EC 2.3.1.5). Catalysed by arylamine N-acetyltransferase: 119812563, 119813085, 119813102.
* 5-Fluoromuconolactone <=> 2-Maleylacetate. 5-Fluoromuconolactone + H2O <=> 2-Maleylacetate + Hydrofluoric acid (R08120, EC 3.1.1.45). Catalysed by carboxymethylenebutenolidase: Cmbl.
* 4-Fluoromuconolactone <=> 2-Maleylacetate. 4-Fluoromuconolactone + H2O <=> 2-Maleylacetate + Hydrofluoric acid (R08121, EC 3.1.1.45). Catalysed by carboxymethylenebutenolidase: Cmbl.
* L-Fucose <=> L-Fucono-1,5-lactone. L-Fucose + NAD+ <=> L-Fucono-1,5-lactone + NADH + H+ (R08926, EC 1.1.1.122). Catalysed by D-threo-aldose 1-dehydrogenase: Hsd17b14 (119803093).
* 2,3,5-Trichlorodienelactone <=> 2,3,5-Trichloromaleylacetate. 2,3,5-Trichlorodienelactone + H2O <=> 2,3,5-Trichloromaleylacetate (R09136, EC 3.1.1.45). Catalysed by carboxymethylenebutenolidase: Cmbl.
* 3-Chloro-2-methyldienelactone <=> 3-Chloro-2-methylmaleylacetate. 3-Chloro-2-methyldienelactone + H2O <=> 3-Chloro-2-methylmaleylacetate (R09220, EC 3.1.1.45). Catalysed by carboxymethylenebutenolidase: Cmbl.
* 2-Chloro-5-methyl-cis-dienelactone <=> 2-Chloro-5-methylmaleylacetate. 2-Chloro-5-methyl-cis-dienelactone + H2O <=> 2-Chloro-5-methylmaleylacetate (R09222, EC 3.1.1.45). Catalysed by carboxymethylenebutenolidase: Cmbl.

Other genes on the map
* Amacr (119809068): alpha-methylacyl-CoA racemase [K01796; EC 5.1.99.4]
* Fuom (119814235): L-fucose mutarotase [K02431; EC 5.1.3.29]
* Pdhx (119815482): dihydrolipoamide dehydrogenase-binding protein of pyruvate dehydrogenase complex [K13997]

Modules complete in this genome
* Pentose phosphate pathway (Pentose phosphate cycle) (M00004)
* Pentose phosphate pathway, oxidative phase, glucose-6P => ribulose-5P (M00006)
* Pentose phosphate pathway, non-oxidative phase, fructose-6P => ribose-5P (M00007)
